One subsystem of 2702.171 (emmamglass/Gardnerella_Pangenome), a genome-scale metabolic model of Gardnerella vaginalis: 11 reactions and 12 genes.
The model file names no subsystems; reactions are grouped by the subsystem or pathway that their identifiers have in BiGG, VMH, KEGG or MetaCyc, so a group may be only a fragment of its pathway.
Gene identifiers with a prefix, such as gvg:HMPREF0421_20042, appear to be sequence matches in KEGG and can belong to other species.

reaction | equation | compartment | EC | gene rule | PMID
Aspartate Kinase | ATP + L-Aspartate <-> 4-Phospho-L-aspartate + ADP | cytosol | 2.7.2.4 | gvg:HMPREF0421_20042 or blo:BL0493 | -
Aspartate-Semialdehyde Dehydrogenase | NADPH + H+ + 4-Phospho-L-aspartate <-> NADP + Phosphate + L-Aspartate4-semialdehyde | cytosol | 1.2.1.11 | gva:HMPREF0424_0130 or kci:CKCE_0405 | -
Homoserine Dehydrogenase | NAD + L-Homoserine <-> L-Aspartate4-semialdehyde + NADH + H+ | cytosol | 1.1.1.3 | gva:HMPREF0424_1231 | -
Homoserine Dehydrogenase | NADP + L-Homoserine <-> NADPH + H+ + L-Aspartate4-semialdehyde | cytosol | 1.1.1.3 | gva:HMPREF0424_1231 | -
L-O-Phosphoserine phosphohydrolase | phosphoserine + H2O -> Phosphate + L-Serine | cytosol | 3.1.3.3 | gva:HMPREF0424_0898 | -
5,10-Methylenetetrahydrofolate:glycine hydroxymethyltransferase | L-Serine + Tetrahydrofolate <-> H2O + Glycine + 5-10-Methylenetetrahydrofolate | cytosol | 2.1.2.1 | emt:CPZ25_004365 | -
Tryptophan Synthase | L-Serine + Indoleglycerol phosphate <-> H2O + L-Tryptophan + Glyceraldehyde3-phosphate | cytosol | 4.2.1.20 | gva:HMPREF0424_1349 | -
L-Serine Ammonia-Lyase | L-Serine -> NH3 + Pyruvate | cytosol | 4.2.1.13, 4.3.1.17, 4.3.1.19 | gva:HMPREF0424_0569 | -
ATP:L-homoserine O-phosphotransferase | ATP + L-Homoserine -> O-Phospho-L-homoserine + ADP + H+ | cytosol | 2.7.1.39 | gva:HMPREF0424_1230 | -
O-Phospho-L-homoserine phospho-lyase (adding water) | H2O + O-Phospho-L-homoserine -> Phosphate + L-Threonine | cytosol | 4.2.3.1, 4.2.99.2 | gva:HMPREF0424_1019 | -
Creatine amidinohydrolase | Creatine + H2O -> Urea + Sarcosine | cytosol | 3.5.3.3 | bph:Bphy_6284 | -

Genes: emt:CPZ25_004365, gva:HMPREF0424_1349, gvg:HMPREF0421_20042, blo:BL0493, gva:HMPREF0424_1231, gva:HMPREF0424_0569, gva:HMPREF0424_0130, kci:CKCE_0405, gva:HMPREF0424_0898, gva:HMPREF0424_1230, bph:Bphy_6284, gva:HMPREF0424_1019

Subsystem: Glycine, serine and threonine metabolism